Valine, leucine, and isoleucine metabolism in an organism or community that the file does not name
Subsystem of CHCC5614 (Chrats-Melkonian/mi_cheese), a genome-scale metabolic model of an organism or community that the file does not name. It holds 14 reactions and 6 genes.
The model file names no subsystems; reactions are grouped by the subsystem or pathway that their identifiers have in BiGG, VMH, KEGG or MetaCyc, so a group may be only a fragment of its pathway.

- H+ + 2 Pyruvate → (S)-2-Acetolactate + CO2 in the cytosol. Acetolactate synthase (EC 2.2.1.6), encoded by CHCC5614_ID_51_9.
- (R)-2,3-Dihydroxy-3-methylbutanoate + NADP+ ⇌ (S)-2-Acetolactate + H+ + NADPH in the cytosol. Ketol-acid reductoisomerase (2,3-dihydroxy-3-methylbutanoate) (EC 1.1.1.86), encoded by CHCC5614_ID_51_35.
- 2-Oxoglutarate + L-Isoleucine ⇌ (S)-3-Methyl-2-oxopentanoate + L-Glutamate in the cytosol. Isoleucine transaminase (EC 2.6.1.42), encoded by CHCC5614_ID_52_20.
- 2-Oxoglutarate + L-Leucine ⇌ 4-Methyl-2-oxopentanoate + L-Glutamate in the cytosol. Leucine transaminase (EC 2.6.1.67), encoded by CHCC5614_ID_52_20.
- 2-Oxoglutarate + L-Valine ⇌ 3-Methyl-2-oxobutanoate + L-Glutamate in the cytosol. Valine transaminase (EC 2.6.1.6), encoded by CHCC5614_ID_52_20.
- 3-Methyl-2-oxobutanoate + Acetyl-CoA + H2O → 3-Carboxy-3-hydroxy-4-methylpentanoate + CoA + H+ in the cytosol. 2-isopropylmalate synthase (EC 2.3.3.13), encoded by CHCC5614_ID_51_32.
- 2-Isopropylmaleate + H2O ⇌ 3-Carboxy-3-hydroxy-4-methylpentanoate in the cytosol. 2-isopropylmalate hydratase (EC 4.2.1.33), no gene assigned.
- 3-Carboxy-2-hydroxy-4-methylpentanoate + NAD+ → 3-Carboxy-4-methyl-2-oxopentanoate + H+ + NADH in the cytosol. 3-isopropylmalate dehydrogenase (EC 1.1.1.85), encoded by CHCC5614_ID_51_34.
- 3-Carboxy-4-methyl-2-oxopentanoate + H+ → 4-Methyl-2-oxopentanoate + CO2 in the cytosol. 2-Oxo-4-methyl-3-carboxypentanoate decarboxylation (EC 1.1.1.85), encoded by CHCC5614_ID_51_34 (can also be spontaneous).
- 3-Carboxy-2-hydroxy-4-methylpentanoate ⇌ 2-Isopropylmaleate + H2O in the cytosol. 3-isopropylmalate dehydratase (EC 4.2.1.33), no gene assigned.
- L-Threonine → 2-Oxobutanoate + Ammonium in the cytosol. L-threonine deaminase (EC 4.3.1.19), encoded by CHCC5614_ID_51_36.
- 2-Oxobutanoate + H+ + Pyruvate → (S)-2-Aceto-2-hydroxybutanoate + CO2 in the cytosol. 2-aceto-2-hydroxybutanoate synthase (EC 2.2.1.6), encoded by CHCC5614_ID_51_9.
- (S)-2-Aceto-2-hydroxybutanoate + H+ + NADPH ⇌ (R)-2,3-Dihydroxy-3-methylpentanoate + NADP+ in the cytosol. Ketol-acid reductoisomerase (2-Acetolactate) (EC 1.1.1.86), encoded by CHCC5614_ID_51_35.
- (R)-2,3-Dihydroxy-3-methylpentanoate → (S)-3-Methyl-2-oxopentanoate + H2O in the cytosol. Dihydroxy-acid dehydratase (2,3-dihydroxy-3-methylpentanoate) (EC 4.2.1.9), no gene assigned.